One subsystem of 1348429.0 (lanl/friendlyNets), a genome-scale metabolic model of Effusibacillus lacus: 17 reactions and 42 genes.
The model file names no subsystems; reactions are grouped by the subsystem or pathway that their identifiers have in BiGG, VMH, KEGG or MetaCyc, so a group may be only a fragment of its pathway.

- Oxaloacetate + ATP -> CO2 + Phosphoenolpyruvate + ADP in the cytosol. ATP:oxaloacetate carboxy-lyase (transphosphorylating;phosphoenolpyruvate-forming) (EC 4.1.1.49), encoded by WP_096180719.1.
- 2-Phospho-D-glycerate <-> H2O + Phosphoenolpyruvate in the cytosol. 2-phospho-D-glycerate hydro-lyase (phosphoenolpyruvate-forming) (EC 4.2.1.11), encoded by WP_096182499.1.
- NAD + Phosphate + Glyceraldehyde3-phosphate <-> 1,3-Bisphospho-D-glycerate + NADH + H+ in the cytosol. D-Glyceraldehyde-3-phosphate:NAD+ oxidoreductase(phosphorylating) (EC 1.2.1.12, 1.2.1.59), encoded by WP_096182664.1 or WP_096182503.1.
- ATP + 3-Phosphoglycerate <-> ADP + 1,3-Bisphospho-D-glycerate in the cytosol. ATP:3-phospho-D-glycerate 1-phosphotransferase (EC 2.7.2.3), encoded by WP_096182502.1.
- beta-D-Glucose 6-phosphate <-> D-fructose-6-phosphate in the cytosol. beta-D-Glucose 6-phosphate ketol-isomerase (EC 5.3.1.9), encoded by WP_096180636.1.
- NAD + L-Lactate <-> NADH + Pyruvate + H+ in the cytosol. (S)-Lactate:NAD+ oxidoreductase (EC 1.1.1.27), encoded by WP_096182660.1.
- ATP + Pyruvate -> ADP + Phosphoenolpyruvate + H+ in the cytosol. ATP:pyruvate 2-O-phosphotransferase (EC 2.7.1.40), encoded by WP_096181162.1.
- Pyruvate + TPP + H+ -> CO2 + 2-Hydroxyethyl-ThPP in the cytosol. pyruvate:thiamin diphosphate acetaldehydetransferase (decarboxylating) (EC 1.2.4.1, 2.2.1.6, 4.1.1.1), encoded by (WP_096183341.1 and (WP_096183343.1 or WP_096180695.1)) or (WP_096182189.1 and WP_096182188.1).
- 2-Hydroxyethyl-ThPP + Lipoamide <-> S-Acetyldihydrolipoamide + TPP in the cytosol. 2-(alpha-Hydroxyethyl)thiamine diphosphate:lipoamide (EC 1.2.4.1), encoded by WP_096182189.1 and WP_096182188.1.
- Acetyl-CoA + Dihydrolipoamide <-> CoA + S-Acetyldihydrolipoamide in the cytosol. acetyl-CoA:enzyme N6-(dihydrolipoyl)lysine S-acetyltransferase (EC 2.3.1.12), encoded by WP_096182187.1.
- CoA + Pyruvate + 2 Oxidizedferredoxin -> CO2 + Acetyl-CoA + H+ + 2 Reducedferredoxin in the cytosol. pyruvate:ferredoxin 2-oxidoreductase (CoA-acetylating) (EC 1.2.7.-, 1.2.7.1), encoded by WP_231705647.1 or WP_096180399.1 or WP_096180399.1 or WP_231705647.1.
- Glyceraldehyde3-phosphate <-> Glycerone-phosphate in the cytosol. D-glyceraldehyde-3-phosphate aldose-ketose-isomerase (EC 5.3.1.1), encoded by WP_096182501.1.
- 2-Phospho-D-glycerate <-> 3-Phosphoglycerate in the cytosol. 2-Phospho-D-glycerate 2,3-phosphomutase (EC 5.4.2.1, 5.4.2.11, 5.4.2.12), encoded by WP_096182500.1.
- Ethanol + NAD <-> NADH + H+ + Acetaldehyde in the cytosol. Ethanol:NAD+ oxidoreductase (EC 1.1.1.1, 1.1.1.71), encoded by WP_096180264.1 or WP_096180696.1 or WP_096180934.1 or WP_096180949.1 or WP_096180249.1 or WP_096181525.1 or WP_096181845.1 or WP_096180274.1 or WP_096180250.1 or WP_096182359.1 or WP_096180948.1.
- H2O + NAD + Acetaldehyde -> NADH + Acetate + 2 H+ in the cytosol. Acetaldehyde:NAD+ oxidoreductase (EC 1.2.1.3, 1.2.1.5), encoded by WP_096181893.1 or WP_096182596.1 or WP_207907551.1 or WP_231705877.1 or WP_096180950.1 or WP_096184183.1 or WP_096180933.1 or WP_096181526.1 or WP_231705878.1.
- ATP + CoA + Acetate -> PPi + AMP + Acetyl-CoA + H+ in the cytosol. Acetate:CoA ligase (AMP-forming) (EC 6.2.1.1), encoded by WP_096181708.1 or WP_096182814.1 or WP_096183509.1.
- Glucose-1-phosphate <-> D-glucose-6-phosphate in the cytosol. alpha-D-Glucose 1-phosphate 1,6-phosphomutase (EC 5.4.2.2, 5.4.2.5), encoded by WP_096182708.1.

Subsystem: Glycolysis / Gluconeogenesis